indole-3-acetate biosynthesis III (bacteria) in Enterobacter hormaechei
Subsystem of Enterobacter-Hormaechei (paromita98/RECONSTRUCTION-OF-GENOME-SCALE-METABOLIC-MODEL), a genome-scale metabolic model of Enterobacter hormaechei. It holds 7 reactions.

reaction | equation | compartment | EC | gene rule | PMID
Acetamide amidohydrolase | H2O + Acetamide -> NH3 + Acetate | cytosol | 3.5.1.4 | - | -
2-phenylacetamide amidohydrolase | H2O + H+ + 2-Phenylacetamide -> NH3 + PACT | cytosol | 3.5.1.4 | - | -
Indole-3-acetamide amidohydrolase | H2O + Indole-3-acetamide -> NH3 + Indoleacetate | cytosol | 3.5.1.4 | - | -
4-Guanidinobutanamide amidohydrolase | H2O + 4-Guanidinobutanamide -> NH3 + 4-Guanidinobutanoate | cytosol | 3.5.1.4 | - | -
AMID5 | H2O + Acrylamide -> NH3 + Acrylate | cytosol | 3.5.1.4 | - | -
Acylamide aminohydrolase | H2O + Benzamide -> NH3 + Benzoate | cytosol | 3.5.1.4 | - | -
Monocarboxylic acid amide amidohydrolase | H2O + Monocarboxylic acid amide -> NH3 + Carboxylic acid | cytosol | 3.5.1.4 | - | -